SRR9219823.asm1 (Gibbons-Lab/2021_microbiome_course_data): Glycerolipid metabolism
Organism: an organism or community that the file does not name
4 reactions and 13 genes.
The model file names no subsystems; reactions are grouped by the subsystem or pathway that their identifiers have in BiGG, VMH, KEGG or MetaCyc, so a group may be only a fragment of its pathway.

1. Alcohol dehydrogenase  glycerol  NADP (ALCD19y), EC 1.1.1.2, 1.1.1.21, 1.1.1.372, 1.1.1.72
   D-Glyceraldehyde + H+ + NADPH <=> Glycerol + NADP+  (cytosol)
   Genes: k141_117_35 or k141_133_31 or k141_158_129 or k141_29_80 or k141_40_54 or k141_82_76

2. Glycerol dehydratase (GLYCDH), EC 4.2.1.30
   Glycerol => 3-Hydroxypropanal + H2O  (cytosol)
   Genes: k141_39_90 and k141_39_91 and k141_39_92

3. Dihydroxyacetone kinase (DHAK), EC 2.7.1.29
   ATP + Dihydroxyacetone => ADP + Dihydroxyacetone phosphate + H+  (cytosol)
   Genes: k141_116_118 or k141_117_73

4. D-Glyceraldehyde dehydrogenase (GLYALDDr), EC 1.2.1.3
   D-Glyceraldehyde + H2O + NAD+ => (R)-Glycerate + 2 H+ + NADH  (cytosol)
   Genes: k141_112_17 or k141_40_53